One subsystem of SRR9275357.asm1 (Gibbons-Lab/2021_microbiome_course_data), a genome-scale metabolic model of an organism or community that the file does not name: 11 reactions and 15 genes.
The model file names no subsystems; reactions are grouped by the subsystem or pathway that their identifiers have in BiGG, VMH, KEGG or MetaCyc, so a group may be only a fragment of its pathway.

1. (S)-alpha-hydroxyglutarate dehydrogenase, EC 1.1.1.272, 1.1.1.399
   (S)-2-Hydroxyglutarate + Nicotinamide adenine dinucleotide ⇌ 2-Oxoglutarate + H+ + Nicotinamide adenine dinucleotide - reduced  (cytosol)
   Genes: k141_4_17

2. Glycerate kinase, EC 2.7.1.165, 2.7.1.31
   ATP + (R)-Glycerate → D-Glycerate 2-phosphate + ADP + H+  (cytosol)
   Genes: k141_19_18

3. Homoserine dehydrogenase  NADH   irreversible, EC 1.1.1.3
   L-Aspartate 4-semialdehyde + H+ + Nicotinamide adenine dinucleotide - reduced → L-Homoserine + Nicotinamide adenine dinucleotide  (cytosol)
   Genes: k141_8_39

4. Phosphoglycerate dehydrogenase, EC 1.1.1.95
   3-Phospho-D-glycerate + Nicotinamide adenine dinucleotide → 3-Phosphohydroxypyruvate + H+ + Nicotinamide adenine dinucleotide - reduced  (cytosol)
   Genes: k141_36_8 or k141_4_17 or k141_7_28 or (k141_4_17 and k141_7_28)

5. Phosphoserine transaminase, EC 2.6.1.52
   3-Phosphohydroxypyruvate + L-Glutamate → 2-Oxoglutarate + O-Phospho-L-serine  (cytosol)
   Genes: k141_33_7

6. Phosphoserine phosphatase (L-serine), EC 3.1.3.3
   H2O + O-Phospho-L-serine → Phosphate + L-Serine  (cytosol)
   Genes: k141_20_56 or k141_36_66 or (k141_36_66 and k141_53_40)

7. Glycine hydroxymethyltransferase, reversible, EC 2.1.2.1
   L-Serine + 5,6,7,8-Tetrahydrofolate ⇌ Glycine + H2O + 5,10-Methylenetetrahydrofolate  (cytosol)
   Genes: k141_71_52

8. L-serine deaminase, EC 4.3.1.15, 4.3.1.17, 4.3.1.19
   L-Serine → Ammonium + Pyruvate  (cytosol)
   Genes: k141_12_2 or k141_71_37

9. Sarcosine oxidase, EC 1.5.3.1
   H2O + O2 + Sarcosine → Formaldehyde + Glycine + Hydrogen peroxide  (cytosol)

10. D-serine deaminase, EC 4.3.1.18
   D-Serine → Ammonium + Pyruvate  (cytosol)
   Genes: k141_71_37

11. L-threonine dehydrogenase, EC 1.1.1.103
   Nicotinamide adenine dinucleotide + L-Threonine → L-2-Amino-3-oxobutanoate + H+ + Nicotinamide adenine dinucleotide - reduced  (cytosol)
   Genes: k141_33_21 or k141_46_1 or k141_7_35

Subsystem: Glycine and Serine Metabolism